One subsystem of Lactobacillus paracasei strain 1316.rep2_LPAR (Tjmoutinho/Lactobacillus), a genome-scale metabolic model of Lacticaseibacillus paracasei: 7 reactions and 8 genes.
The model file names no subsystems; reactions are grouped by the subsystem or pathway that their identifiers have in BiGG, VMH, KEGG or MetaCyc, so a group may be only a fragment of its pathway.

reaction | equation | compartment | EC | gene rule | PMID
ATP:thiamine diphosphotransferase | ATP + Thiamin ⇌ AMP + TPP + H+ | cytosol | 2.7.6.2 | 1597_._18_._peg_._1848 | -
ATP:thiamin-phosphate phosphotransferase | ATP + H+ + Thiamine phosphate ⇌ ADP + TPP | cytosol | 2.7.4.16 | 1597_._18_._peg_._2771 | -
Thiamin hydrolase | H2O + Thiamin → H+ + Toxopyrimidine + 4-Methyl-5--2-hydroxyethyl-thiazole | cytosol | 3.5.99.2 | 1597_._18_._peg_._2608 or 1597_._18_._peg_._1788 | -
ATP:4-amino-5-hydroxymethyl-2-methylpyrimidine 5-phosphotransferase | ATP + Toxopyrimidine ⇌ ADP + H+ + 4-Amino-5-phosphomethyl-2-methylpyrimidine | cytosol | 2.7.1.49 | 1597_._18_._peg_._2144 or 1597_._18_._peg_._2604 | -
ATP:4-amino-2-methyl-5-phosphomethylpyrimidine phosphotransferase | ATP + H+ + 4-Amino-5-phosphomethyl-2-methylpyrimidine ⇌ ADP + 4-Amino-2-methyl-5-diphosphomethylpyrimidine | cytosol | 2.7.4.7 | 1597_._18_._peg_._2144 or 1597_._18_._peg_._2604 | -
2-methyl-4-amino-5-hydroxymethylpyrimidine-diphosphate:4-methyl-5-(2-phosphoethyl)-thiazole 2-methyl-4-aminopyridine-5-methenyltransferase | 4-Methyl-5--2-phosphoethyl-thiazole + 4-Amino-2-methyl-5-diphosphomethylpyrimidine ⇌ PPi + Thiamine phosphate | cytosol | 2.5.1.3 | 1597_._18_._peg_._2605 | -
ATP:4-methyl-5-(2-hydroxyethyl)-thiazole 2-phosphotransferase | ATP + 4-Methyl-5--2-hydroxyethyl-thiazole ⇌ ADP + H+ + 4-Methyl-5--2-phosphoethyl-thiazole | cytosol | 2.7.1.50 | 1597_._18_._peg_._2606 | -

Subsystem: Thiamine metabolism